One subsystem of iTZ479_v2 (SBGlab/SBG_GEMs), a genome-scale metabolic model of Thermotoga maritima MSB8: 13 reactions and 12 genes.

- chorismate + L-Glutamine → Anthranilate + L-Glutamate + H+ + Pyruvate in the cytoplasm. anthranilate synthase (EC 4.1.3.27), encoded by TM_0141 or TM_0142.
- Anthranilate + 5-Phospho-alpha-D-ribose 1-diphosphate → Diphosphate + N-(5-Phospho-D-ribosyl)anthranilate in the cytoplasm. anthranilate phosphoribosyltransferase (EC 2.4.2.18), encoded by TM_0142 or TM_0141.
- N-(5-Phospho-D-ribosyl)anthranilate ⇌ 1-(2-Carboxyphenylamino)-1-deoxy-D-ribulose 5-phosphate in the cytoplasm. phosphoribosylanthranilate isomerase (EC 5.3.1.24), encoded by TM_0139.
- 1-(2-Carboxyphenylamino)-1-deoxy-D-ribulose 5-phosphate + H+ → C'-(3-Indolyl)-glycerol 3-phosphate + CO2 + H2O in the cytoplasm. indole-3-glycerol-phosphate synthase (EC 4.1.1.48), encoded by TM_0140.
- C'-(3-Indolyl)-glycerol 3-phosphate + L-Serine → Glyceraldehyde 3-phosphate + H2O + L-Tryptophan in the cytoplasm. tryptophan synthase (indoleglycerol phosphate), encoded by TM_0137 and TM_0138 and TM_0539.
- C'-(3-Indolyl)-glycerol 3-phosphate → Glyceraldehyde 3-phosphate + Indole in the cytoplasm. tryptophan synthase (indoleglycerol phosphate) (EC 4.1.2.8, 4.2.1.20), encoded by TM_0137.
- Indole + L-Serine → H2O + L-Tryptophan in the cytoplasm. tryptophan synthase (indole) (EC 4.2.1.122, 4.2.1.20), encoded by TM_0138 or TM_0539.
- 2-Oxoglutarate + L-Phenylalanine ⇌ L-Glutamate + Phenylpyruvate in the cytoplasm. phenylalanine transaminase (EC 2.6.1.1, 2.6.1.5, 2.6.1.57), encoded by TM_1040 or (TM_1698 or TM_1255).
- 2-Oxoglutarate + L-Tyrosine ⇌ 3-(4-Hydroxyphenyl)pyruvate + L-Glutamate in the cytoplasm. tyrosine transaminase (EC 2.6.1.1, 2.6.1.5, 2.6.1.57), encoded by TM_1040 or (TM_1698 or TM_1255).
- Nicotinamide adenine dinucleotide + Prephenate ⇌ 3-(4-Hydroxyphenyl)pyruvate + CO2 + Nicotinamide adenine dinucleotide - reduced in the cytoplasm. prephenate dehydrogenase reversible, encoded by TM_0344.
- H+ + Prephenate ⇌ CO2 + H2O + Phenylpyruvate in the cytoplasm. prephenate dehydratase, encoded by TM_0155.
- L-Arogenate → CO2 + H2O + L-Phenylalanine in the cytoplasm. L-Arogenate hydro-lyase (EC 4.2.1.51, 4.2.1.91), encoded by TM_0155.
- chorismate ⇌ Prephenate in the cytoplasm. chorismate mutase reversible, encoded by TM_0155.

Genes: TM_0142, TM_0141, TM_0155, TM_0140, TM_1040, TM_1698, TM_1255, TM_0344, TM_0139, TM_0137, TM_0138, TM_0539

Subsystem: Phenylalanine Tyrosine Tryptophan Biosynthesis